blankName (saracardoso/Metabolic_Models): Vitamin D metabolism
Organism: Homo sapiens
28 reactions and 10 genes.

reaction | equation | compartment | EC | gene rule | PMID
MAR02117 | H+ + NADPH + O2 + vitamin D3 → calcidiol + H2O + NADP+ | mitochondria | 1.14.13.- | CYP2E1 or CYP27A1 | 7937829 Closed in the default model.
MAR02138 | calcidiol + H+ + NADPH + O2 → (24R)-24,25-dihydroxycalciol + H2O + NADP+ | mitochondria | 1.14.13.126 | CYP24A1 | 12466393, 12485911
MAR02140 | (24R)-24,25-dihydroxycalciol + H+ + NADH + O2 → calcitetrol + H2O + NAD+ | mitochondria | 1.14.13.126 | CYP24A1 | - Closed in the default model.
MAR02143 | calcitetrol + H+ + NADPH + O2 → 24-oxo-1alpha,25-dihydroxyvitamin D3 + 2 H2O + NADP+ | mitochondria | 1.14.13.- | COQ6 or CYP2E1 or CYP4V2 | -
MAR02145 | 24-oxo-1alpha,25-dihydroxyvitamin D3 + H+ + NADPH + O2 → 24-oxo-1alpha,23,25-trihydroxyvitamin D3 + H2O + NADP+ | mitochondria | 1.14.13.- | COQ6 or CYP2E1 or CYP4V2 | 11012668
MAR08006 | (24R)-24,25-dihydroxycalciol + H+ + NADPH + O2 → calcitetrol + H2O + NADP+ | mitochondria | - | - | - Closed in the default model.
MAR02767: RE1309M | (24R)-24,25-dihydroxycalciol + H+ + NADH + O2 → 23S,25,26-trihydroxyvitamin D3 + H2O + NAD+ | mitochondria | 3.4.24.16 | CYP24A1 | 11012668
MAR02134 | 23S,25,26-trihydroxyvitamin D3 + O2 → 25-hydroxyvitamin D3-26,23-lactol + H2O2 | mitochondria | 1.14.13.- | COQ6 or CYP2E1 or CYP4V2 | 11012668
MAR02136 | 25-hydroxyvitamin D3-26,23-lactol + O2 → 25-hydroxyvitamin D3-26,23-lactone + H2O2 | mitochondria | 1.14.13.- | COQ6 or CYP2E1 or CYP4V2 | 11012668
MAR08008 | calcidiol + H+ + NADPH + O2 → calcitriol + H2O + NADP+ | mitochondria | - | LRP2 and CUBN and CYP27B1 and GC | - Closed in the default model.
MAR02130 | 23s,25-dihydroxyvitamin D3 + H2O + NADP+ → calcidiol + H+ + NADPH + O2 | mitochondria | 1.14.13.- | COQ6 or CYP2E1 or CYP4V2 | 11012668 Closed in the default model.
MAR02132 | 23s,25-dihydroxyvitamin D3 + H+ + NADH + O2 → 23S,25,26-trihydroxyvitamin D3 + H2O + NAD+ | mitochondria | 1.14.13.- | COQ6 or CYP2E1 or CYP4V2 | 11012668 Closed in the default model.
MAR07996 | H+ + NADPH + O2 + vitamin D2 → 25-hydroxyvitamin D2 + H2O + NADP+ | mitochondria | 1.14.13.15 | CYP27A1 | -
MAR07999 | 25-hydroxyvitamin D2 + H+ + NADPH + O2 → 24R,25-dihyoxyvitamin D2 + H2O + NADP+ | mitochondria | 1.14.13.126 | CYP24A1 | - Closed in the default model.
MAR08004 | 25-hydroxyvitamin D2 + H+ + NADPH + O2 → 1-alpha,25-dihydroxyvitamin D2 + H2O + NADP+ | mitochondria | - | LRP2 and CUBN and CYP27B1 and GC | -
MAR08011 | previtamin D3 → provitamin D3 | cytosol | - | - | - Closed in the default model.
MAR02114 | provitamin D3 → vitamin D3 | cytosol | - | - | -
MAR02115 | H+ + NADPH + O2 + vitamin D3 → calcidiol + H2O + NADP+ | cytosol | 1.14.13.159 | CYP2R1 | 15465040, 7937829
MAR02118 | calcidiol + H+ + NADPH + O2 → calcitriol + H2O + NADP+ | cytosol | 1.14.13.13 | LRP2 and CUBN and CYP27B1 and GC | 11856765, 12855575 Closed in the default model.
MAR02129 | calcidiol + H+ + NADPH + O2 → 23s,25-dihydroxyvitamin D3 + H2O + NADP+ | cytosol | 1.14.13.- | COQ6 or CYP2E1 or CYP4V2 | 11012668
MAR02131 | 23s,25-dihydroxyvitamin D3 + H+ + NADH + O2 → 23S,25,26-trihydroxyvitamin D3 + H2O + NAD+ | cytosol | 1.14.13.- | COQ6 or CYP2E1 or CYP4V2 | 11012668
MAR02133 | 23S,25,26-trihydroxyvitamin D3 + O2 → 25-hydroxyvitamin D3-26,23-lactol + H2O2 | cytosol | 1.14.13.- | COQ6 or CYP2E1 or CYP4V2 | 11012668
MAR02135 | 25-hydroxyvitamin D3-26,23-lactol + O2 → 25-hydroxyvitamin D3-26,23-lactone + H2O2 | cytosol | 1.14.13.- | COQ6 or CYP2E1 or CYP4V2 | 11012668
MAR02137 | calcidiol + H+ + NADPH + O2 → (24R)-24,25-dihydroxycalciol + H2O + NADP+ | cytosol | 1.14.13.126 | CYP24A1 | 12466393, 12485911
MAR02139 | (24R)-24,25-dihydroxycalciol + H+ + NADH + O2 → calcitetrol + H2O + NAD+ | cytosol | 1.14.13.126 | CYP24A1 | -
MAR02142 | calcitetrol + H+ + NADPH + O2 → 24-oxo-1alpha,25-dihydroxyvitamin D3 + 2 H2O + NADP+ | cytosol | 1.14.13.- | COQ6 or CYP2E1 or CYP4V2 | -
MAR02144 | 24-oxo-1alpha,25-dihydroxyvitamin D3 + H+ + NADPH + O2 → 24-oxo-1alpha,23,25-trihydroxyvitamin D3 + H2O + NADP+ | cytosol | 1.14.13.- | COQ6 or CYP2E1 or CYP4V2 | 11012668
MAR08014 | previtamin D3 → vitamin D3 | cytosol | - | - | - Closed in the default model.